Lipopolysaccharide Biosynthesis / Recycling in Escherichia coli str. K-12 substr. MG1655
Subsystem of pro_ana (SBRG/MetPath), a genome-scale metabolic model of Escherichia coli str. K-12 substr. MG1655. It holds 71 reactions and 56 genes.

reaction | equation | compartment | EC | gene rule | PMID
Enterobacterial common antigen transferase (flippase, cytoplasm to periplasm) | Undecaprenyl-diphospho N-acetylglucosamine-N-acetylmannosaminuronate-N-acetamido-4,6-dideoxy-D-galactose [cytosol] -> Undecaprenyl-diphospho N-acetylglucosamine-N-acetylmannosaminuronate-N-acetamido-4,6-dideoxy-D-galactose [periplasm] | several | - | wzxE | -
Enterobacterial common antigen polymerase (periplasm) | 2 Undecaprenyl-diphospho N-acetylglucosamine-N-acetylmannosaminuronate-N-acetamido-4,6-dideoxy-D-galactose -> (enterobacterial common antigen)x2 undecaprenyl-diphosphate + H+ + Undecaprenyl diphosphate | periplasm | - | wzyE and wzzE | -
Enterobacterial common antigen polymerase (periplasm) | (enterobacterial common antigen)x2 undecaprenyl-diphosphate + Undecaprenyl-diphospho N-acetylglucosamine-N-acetylmannosaminuronate-N-acetamido-4,6-dideoxy-D-galactose -> (enterobacterial common antigen)x3 undecaprenyl-diphosphate + H+ + Undecaprenyl diphosphate | periplasm | - | wzyE and wzzE | -
Enterobacterial common antigen polymerase (periplasm) | (enterobacterial common antigen)x3 undecaprenyl-diphosphate + Undecaprenyl-diphospho N-acetylglucosamine-N-acetylmannosaminuronate-N-acetamido-4,6-dideoxy-D-galactose -> (enterobacterial common antigen)x4 undecaprenyl-diphosphate + H+ + Undecaprenyl diphosphate | periplasm | - | wzyE and wzzE | -
Enterobacterial common antigen (x4) O-antigen ligase (periplasm) | Core oligosaccharide lipid A + (enterobacterial common antigen)x4 undecaprenyl-diphosphate -> (enterobacterial common antigen)x4 core oligosaccharide lipid A + H+ + Undecaprenyl diphosphate | periplasm | - | waaL | -
Enterobacterial common antigen (x4) core oligosaccharide lipid A transport via ABC system (periplasm to extracellular) | ATP [cytosol] + H2O [cytosol] + (enterobacterial common antigen)x4 core oligosaccharide lipid A [periplasm] -> ADP [cytosol] + H+ [cytosol] + Phosphate [cytosol] + (enterobacterial common antigen)x4 core oligosaccharide lipid A [extracellular space] | several | - | lptA and lptB and lptC and lptF and lptG | -
Lipid A core kinase (periplasm) | Core oligosaccharide lipid A + Undecaprenyl diphosphate -> Core oligosaccharide lipid A diphosphate + Undecaprenyl phosphate | periplasm | - | lpxT | -
Core oligosaccharide lipid A diphosphate transport via ABC system (periplasm to extracellular) | ATP [cytosol] + H2O [cytosol] + Core oligosaccharide lipid A diphosphate [periplasm] -> ADP [cytosol] + H+ [cytosol] + Phosphate [cytosol] + Core oligosaccharide lipid A diphosphate [extracellular space] | several | - | lptA and lptB and lptC and lptF and lptG | -
Undecaprenyl phosphate transport (cytoplasm to periplasm) | Undecaprenyl phosphate [periplasm] -> Undecaprenyl phosphate [cytosol] | several | - | - | -
Undecaprenyl phosphate-L-Ara4FN transferase | Undecaprenyl phosphate + Uridine 5''-diphospho-{beta}-4-deoxy-4-formamido-L-arabinose -> Undecaprenyl phosphate-4-amino-4-formyl-L-arabinose + UDP | cytosol | - | arnC | -
Undecaprenyl phosphate-L-Ara4FN formylase | H2O + Undecaprenyl phosphate-4-amino-4-formyl-L-arabinose -> Formate + Undecaprenyl phosphate-4-amino-4-deoxy-L-arabinose | cytosol | - | arnD | -
Transport (cytoplasm to periplasm) | Undecaprenyl phosphate-4-amino-4-deoxy-L-arabinose [cytosol] -> Undecaprenyl phosphate-4-amino-4-deoxy-L-arabinose [periplasm] | several | - | arnE and arnF | -
4-amino-4-deoxy-L-arabinotransferase (LPS lipid A modification, periplasmic face of membrane)) | Core oligosaccharide lipid A + Undecaprenyl phosphate-4-amino-4-deoxy-L-arabinose -> 4-Amino-4-deoxy-L-arabinose modified core oligosaccharide lipid A + Undecaprenyl phosphate | periplasm | - | arnT | -
Arabinose modified core oligosaccharide lipid A transport via ABC system (periplasm to extracellular) | ATP [cytosol] + H2O [cytosol] + 4-Amino-4-deoxy-L-arabinose modified core oligosaccharide lipid A [periplasm] -> ADP [cytosol] + H+ [cytosol] + Phosphate [cytosol] + 4-Amino-4-deoxy-L-arabinose modified core oligosaccharide lipid A [extracellular space] | several | - | lptA and lptB and lptC and lptF and lptG | -
KDO(2)-lipid IV A transport via ABC system (periplasm to extracellular) | ATP [cytosol] + H2O [cytosol] + KDO(2)-lipid IV(A) [periplasm] -> ADP [cytosol] + H+ [cytosol] + Phosphate [cytosol] + KDO(2)-lipid IV(A) [extracellular space] | several | - | lptA and lptB and lptC and lptF and lptG | -
3-deoxy -D-manno-octulosonic -acid 8-phosphate synthase | D-Arabinose 5-phosphate + H2O + Phosphoenolpyruvate -> 3-Deoxy-D-manno-octulosonate 8-phosphate + Phosphate | cytosol | 2.5.1.55 | kdsA | -
3-deoxy-manno-octulosonate-8-phosphatase | H2O + 3-Deoxy-D-manno-octulosonate 8-phosphate -> 3-Deoxy-D-manno-2-octulosonate + Phosphate | cytosol | 3.1.3.45 | kdsC | -
3-deoxy-manno-octulosonate cytidylyltransferase | CTP + 3-Deoxy-D-manno-2-octulosonate -> CMP-3-deoxy-D-manno-octulosonate + Diphosphate | cytosol | 2.7.7.38 | kdsB | -
3-deoxy-D-manno-octulosonic acid transferase | CMP-3-deoxy-D-manno-octulosonate + 2,3,2'3'-Tetrakis(beta-hydroxymyristoyl)-D-glucosaminyl-1,6-beta-D-glucosamine 1,4'-bisphosphate -> CMP + H+ + KDO-lipid IV(A) | cytosol | 2.4.99.12 | waaA | -
3-deoxy-D-manno-octulosonic acid transferase | CMP-3-deoxy-D-manno-octulosonate + KDO-lipid IV(A) -> CMP + H+ + KDO(2)-lipid IV(A) | cytosol | 2.4.99.13 | waaA | -
Endotoxin Synthesis (lauroyl transferase) | Dodecanoyl-ACP (n-C12:0ACP) + KDO(2)-lipid IV(A) -> Acyl carrier protein + KDO(2)-lipid IV(A) with laurate | cytosol | 2.3.1.241 | lpxL | -
UDP-N-acetylglucosamine acyltransferase | (R)-3-Hydroxytetradecanoyl-[acyl-carrier protein] + UDP-N-acetyl-D-glucosamine <-> Acyl carrier protein + UDP-3-O-(3-hydroxytetradecanoyl)-N-acetylglucosamine | cytosol | 2.3.1.129 | acpP and lpxA | -
UDP-3-O-acetylglucosamine deacetylase | H2O + UDP-3-O-(3-hydroxytetradecanoyl)-N-acetylglucosamine -> Acetate + UDP-3-O-(3-hydroxytetradecanoyl)-D-glucosamine | cytosol | 3.5.1.108 | lpxC | -
UDP-3-O-(3-hydroxymyristoyl)glucosamine acyltransferase | (R)-3-Hydroxytetradecanoyl-[acyl-carrier protein] + UDP-3-O-(3-hydroxytetradecanoyl)-D-glucosamine -> Acyl carrier protein + H+ + UDP-2,3-bis(3-hydroxytetradecanoyl)glucosamine | cytosol | 2.3.1.191 | lpxD | -
Lipid A disaccaride synthase | 2,3-Bis(3-hydroxytetradecanoyl)-beta-D-glucosaminyl 1-phosphate + UDP-2,3-bis(3-hydroxytetradecanoyl)glucosamine -> H+ + Lipid A Disaccharide + UDP | cytosol | 2.4.1.182 | lpxB | -
Tetraacyldisaccharide 4'kinase | ATP + Lipid A Disaccharide -> ADP + H+ + 2,3,2'3'-Tetrakis(beta-hydroxymyristoyl)-D-glucosaminyl-1,6-beta-D-glucosamine 1,4'-bisphosphate | cytosol | 2.7.1.130 | lpxK | -
UDP-sugar hydrolase | H2O + UDP-2,3-bis(3-hydroxytetradecanoyl)glucosamine -> 2 H+ + 2,3-Bis(3-hydroxytetradecanoyl)-beta-D-glucosaminyl 1-phosphate + UMP | cytosol | 3.6.1.54 | lpxH | -
Endotoxin Synthesis (myristoyl transferase) | KDO(2)-lipid IV(A) with laurate + Myristoyl-ACP (n-C14:0ACP) -> Acyl carrier protein + KDO(2)-lipid (A) | cytosol | 2.3.1.243 | lpxM | -
Heptosyltransferase I (LPS core synthesis) | ADP-L-glycero-D-manno-heptose + KDO(2)-lipid (A) -> ADP + H+ + Heptosyl-kdo2-lipidA | cytosol | 2.4 | waaC | -
Heptosyltransferase II (LPS core synthesis) | ADP-L-glycero-D-manno-heptose + Heptosyl-kdo2-lipidA -> ADP + H+ + Heptosyl-heptosyl-kdo2-lipidA | cytosol | 2 | waaF | -
LPS heptose kinase I (LPS core synthesis) | ATP + Heptosyl-heptosyl-kdo2-lipidA -> ADP + H+ + Phospho-heptosyl-heptosyl-kdo2-lipidA | cytosol | - | waaP | -
Heptosyltransferase III (LPS core synthesis) | ADP-L-glycero-D-manno-heptose + Phospho-heptosyl-heptosyl-kdo2-lipidA -> ADP + H+ + Heptosyl-phospho-heptosyl-heptosyl-kdo2-lipidA | cytosol | - | waaQ | -
LPS heptose kinase II (LPS core synthesis) | ATP + Heptosyl-phospho-heptosyl-heptosyl-kdo2-lipidA -> ADP + H+ + Phospho-heptosyl-phospho-heptosyl-heptosyl-kdo2-lipidA | cytosol | - | waaY | -
3-deoxy-D-manno-octulosonic acid transferase III (LPS core biosynthesis) | CMP-3-deoxy-D-manno-octulosonate + Phospho-heptosyl-phospho-heptosyl-heptosyl-kdo2-lipidA -> CMP + H+ + Kdo-phospho-heptosyl-phospho-heptosyl-heptosyl-kdo2-lipidA | cytosol | - | waaZ | -
Rhamnosyltransferase I (LPS core biosynthesis) | DTDP-L-rhamnose + Kdo-phospho-heptosyl-phospho-heptosyl-heptosyl-kdo2-lipidA -> DTDP + H+ + Inner core oligosaccharide lipid A (E coli) | cytosol | - | waaS | -
Glucosyltransferase I (LPS core synthesis) | Inner core oligosaccharide lipid A (E coli) + UDPglucose -> Glucosyl-inner core oligosaccharide lipid A + H+ + UDP | cytosol | - | waaG | -
Galactosyltransferase I (LPS core synthesis) | Glucosyl-inner core oligosaccharide lipid A + UDPglucose -> Galactosyl-glucosyl-inner core oligosaccharide lipid A + H+ + UDP | cytosol | - | waaB | -
Glucosyltransferase II (LPS core synthesis) | Galactosyl-glucosyl-inner core oligosaccharide lipid A + UDPglucose -> Glucosyl-galactosyl-glucosyl-inner core oligosaccharide lipid A + H+ + UDP | cytosol | - | waaO | -
Glucosyltransferase III (LPS core synthesis) | Glucosyl-galactosyl-glucosyl-inner core oligosaccharide lipid A + UDPglucose -> Glucosyl-glucosyl-galactosyl-glucosyl-inner core oligosaccharide lipid A + H+ + UDP | cytosol | - | waaJ | -
Heptosyltransferase IV (LPS core synthesis) | ADP-L-glycero-D-manno-heptose + Glucosyl-glucosyl-galactosyl-glucosyl-inner core oligosaccharide lipid A -> ADP + Core oligosaccharide lipid A + H+ | cytosol | 2.4.1.56 | waaU | -
Core oligosaccharide lipid A transport via ABC system (periplasm) | ATP [cytosol] + Core oligosaccharide lipid A [cytosol] + H2O [cytosol] -> ADP [cytosol] + H+ [cytosol] + Phosphate [cytosol] + Core oligosaccharide lipid A [periplasm] | several | - | msbA | -
Core oligosaccharide lipid A transport via ABC system (periplasm to extracellular) | ATP [cytosol] + H2O [cytosol] + Core oligosaccharide lipid A [periplasm] -> ADP [cytosol] + H+ [cytosol] + Phosphate [cytosol] + Core oligosaccharide lipid A [extracellular space] | several | - | lptA and lptB and lptC and lptF and lptG | -
Core oligosaccharide lipid A:hexadecanoate transferase (n-C16:0) (extracellular membrane) | Core oligosaccharide lipid A + H+ + Hexadecanoate (n-C16:0) -> H2O + Hepta-acylated core oligosaccharide lipid A (E. coli) | extracellular space | - | pagP | -
O16 anitgen (x4) ligase (periplasm) | Core oligosaccharide lipid A + (O16 antigen)x4 undecaprenyl diphosphate -> H+ + (O16 antigen)x4 core oligosaccharide lipid A + Undecaprenyl diphosphate | periplasm | - | waaL | -
O16 antigen (x4) core oligosaccharide lipid A transport via ABC system (periplasm to extracellular) | ATP [cytosol] + H2O [cytosol] + (O16 antigen)x4 core oligosaccharide lipid A [periplasm] -> ADP [cytosol] + H+ [cytosol] + Phosphate [cytosol] + (O16 antigen)x4 core oligosaccharide lipid A [extracellular space] | several | - | lptA and lptB and lptC and lptF and lptG | -
Lipid A transport via ABC system (periplasm) | ATP [cytosol] + H2O [cytosol] + KDO(2)-lipid (A) [cytosol] -> ADP [cytosol] + H+ [cytosol] + Phosphate [cytosol] + KDO(2)-lipid (A) [periplasm] | several | - | msbA | -
Lipid A transport via ABC system (periplasm to extracellular) | ATP [cytosol] + H2O [cytosol] + KDO(2)-lipid (A) [periplasm] -> ADP [cytosol] + H+ [cytosol] + Phosphate [cytosol] + KDO(2)-lipid (A) [extracellular space] | several | - | lptA and lptB and lptC and lptF and lptG | -
Lipid A:hexadecanoate transferase (n-C16:0) (extracellular membrane) | H+ + Hexadecanoate (n-C16:0) + KDO(2)-lipid (A) -> H2O + Hepta-acylated KDO(2)-lipid (A) | extracellular space | - | pagP | -
Phosphoethanolamine transferase (c-C16:1) | KDO(2)-lipid (A) + Phosphatidylethanolamine (dihexadec-9enoyl, n-C16:1) -> 1,2-Diacyl-sn-glycerol (dihexadec-9-enoyl, n-C16:1) + Phosphoethanolamine KDO(2)-lipid (A) | periplasm | - | eptB | -
Phosphoethanolamine lipid A transport via ABC system (periplasm to extracellular) | ATP [cytosol] + H2O [cytosol] + Phosphoethanolamine KDO(2)-lipid (A) [periplasm] -> ADP [cytosol] + H+ [cytosol] + Phosphate [cytosol] + Phosphoethanolamine KDO(2)-lipid (A) [extracellular space] | several | - | lptA and lptB and lptC and lptF and lptG | -
Phosphoethanolamine transferase (c-C16:1) | KDO(2)-lipid (A) + Phosphatidylethanolamine (dioctadec-11-enoyl, n-C18:1) -> 1,2-Diacyl-sn-glycerol (dioctadec-11-enoyl, n-C18:1) + Phosphoethanolamine KDO(2)-lipid (A) | periplasm | - | eptB | -
Endotoxin Synthesis (palmitoleoyl ACP) | Cis-hexadec-9-enoyl-[acyl-carrier protein] (n-C16:1) + KDO(2)-lipid IV(A) -> Acyl carrier protein + KDO(2)-lipid IV(A) with palmitoleoyl | cytosol | - | lpxP | -
Endotoxin Synthesis (myristoyl transferase) | KDO(2)-lipid IV(A) with palmitoleoyl + Myristoyl-ACP (n-C14:0ACP) -> Acyl carrier protein + Cold adapted KDO(2)-lipid (A) | cytosol | - | lpxM | -
Lipid (cold) A transport via ABC system (periplasm) | ATP [cytosol] + H2O [cytosol] + Cold adapted KDO(2)-lipid (A) [cytosol] -> ADP [cytosol] + H+ [cytosol] + Phosphate [cytosol] + Cold adapted KDO(2)-lipid (A) [periplasm] | several | - | msbA | -
Cold lipid A transport via ABC system (periplasm to extracellular) | ATP [cytosol] + H2O [cytosol] + Cold adapted KDO(2)-lipid (A) [periplasm] -> ADP [cytosol] + H+ [cytosol] + Phosphate [cytosol] + Cold adapted KDO(2)-lipid (A) [extracellular space] | several | - | lptA and lptB and lptC and lptF and lptG | -
Rhamanosyl-N-acetylglucosamyl-undecaprenyl diphosphate O-acetyltransferase (LPS O16 antigen biosynthesis) | Acetyl-CoA + Rhamanosyl-N-acetylglucosamyl-undecaprenyl diphosphate -> O-acetyl-rhamanosyl-N-acetylglucosamyl-undecaprenyl diphosphate + CoA | cytosol | - | wbbJ | -
Glucosyltransferase I (LPS O16 antigen biosynthesis) | O-acetyl-rhamanosyl-N-acetylglucosamyl-undecaprenyl diphosphate + UDPglucose -> Glucosyl-O-acetyl-rhamanosyl-N-acetylglucosamyl-undecaprenyl diphosphate + H+ + UDP | cytosol | - | wbbK | -
Galactofuranosyltransferase (LPS O16 antigen biosynthesis) | Glucosyl-O-acetyl-rhamanosyl-N-acetylglucosamyl-undecaprenyl diphosphate + UDP-D-galacto-1,4-furanose -> Galactofuranosyl-glucosyl-O-acetyl-rhamanosyl-N-acetylglucosamyl-undecaprenyl diphosphate + H+ + UDP | cytosol | - | wbbI | -
Glucosyltransferase II (LPS O16 antigen biosynthesis) | Galactofuranosyl-glucosyl-O-acetyl-rhamanosyl-N-acetylglucosamyl-undecaprenyl diphosphate + UDPglucose -> H+ + O16 antigen undecaprenyl diphosphate + UDP | cytosol | - | - | -
O16 antigen (flippase, cytoplasm to periplasm) | O16 antigen undecaprenyl diphosphate [cytosol] -> O16 antigen undecaprenyl diphosphate [periplasm] | several | - | rfbX | -
O16 antigen polymerase (periplasm) | 2 O16 antigen undecaprenyl diphosphate -> H+ + (O16 antigen)x2 undecaprenyl diphosphate + Undecaprenyl diphosphate | periplasm | - | wbbH and wzzB | -
O16 antigen polymerase (periplasm) | (O16 antigen)x2 undecaprenyl diphosphate + O16 antigen undecaprenyl diphosphate -> H+ + (O16 antigen)x3 undecaprenyl diphosphate + Undecaprenyl diphosphate | periplasm | - | wbbH and wzzB | -
O16 antigen polymerase (periplasm) | (O16 antigen)x3 undecaprenyl diphosphate + O16 antigen undecaprenyl diphosphate -> H+ + (O16 antigen)x4 undecaprenyl diphosphate + Undecaprenyl diphosphate | periplasm | - | wbbH and wzzB | -
Sedoheptulose 7-phosphate isomerase | Sedoheptulose 7-phosphate -> D-Glycero-D-manno-heptose 7-phosphate | cytosol | 5.3.1.28 | gmhA | -
D-glycero-D-manno-heptose 7-phosphate kinase | ATP + D-Glycero-D-manno-heptose 7-phosphate -> ADP + D-Glycero-D-manno-heptose 1,7-bisphosphate + H+ | cytosol | - | hldE | -
D-glycero-D-manno-heptose 1,7-bisphosphate phosphatase | D-Glycero-D-manno-heptose 1,7-bisphosphate + H2O -> D-Glycero-D-manno-heptose 1-phosphate + Phosphate | cytosol | - | gmhB | -
D-glycero-D-manno-hepose 1-phosphate adenyltransferase | ATP + D-Glycero-D-manno-heptose 1-phosphate + H+ -> ADP-D-glycero-D-manno-heptose + Diphosphate | cytosol | 2.7.7.70 | hldE | -
ADP-D-glycero-D-manno-heptose epimerase | ADP-D-glycero-D-manno-heptose -> ADP-L-glycero-D-manno-heptose | cytosol | 5.1.3.20 | rfaD | -
UDP-glucuronate C-4'' decarboxylase | NAD+ + UDP-D-glucuronate -> CO2 + NADH + UDP-4-keto-pyranose | cytosol | 1.1.1.305 | arnA | -
UDP-4''-ketopentose:UDP-4-amino-4-deoxy-L-arabinose aminotransferase | L-Glutamate + UDP-4-keto-pyranose <-> 2-Oxoglutarate + Uridine 5''-diphospho-{beta}-4-deoxy-4-amino-L-arabinose | cytosol | 2.6.1.87 | arnB | -
UDP-L-Ara4N formyltransferase | 10-Formyltetrahydrofolate + Uridine 5''-diphospho-{beta}-4-deoxy-4-amino-L-arabinose -> H+ + 5,6,7,8-Tetrahydrofolate + Uridine 5''-diphospho-{beta}-4-deoxy-4-formamido-L-arabinose | cytosol | 2.1.2.13 | arnA | -

Genes: lptA, lptB, lptC, lptF, lptG, rfaD, lpxT, msbA, waaL, wzyE, wzzE, wzxE, lpxL, lpxM, lpxP, waaB, waaG, waaO, waaJ, hldE, gmhB, waaP, waaY, waaC, waaF, waaQ, waaU, kdsB, kdsC, kdsA, arnT, pagP, lpxB, waaA, waaZ, wbbH, wzzB, wbbJ, rfbX, wbbI, wbbK, eptB, waaS, gmhA, lpxK, lpxD, acpP, lpxA, arnA, arnB, lpxC, arnE, arnF, arnD, arnC, lpxH